Cardiolipin Biosynthesis CL(12:0/i-13:0/a-15:0/a-25:0) (SMP0620211)

Organism: Rattus norvegicus
Category: Metabolite Pathway / Metabolic
Propagated by homology from SMP0193317

Summary:
Cardiolipin (CL) is an important component of the inner mitochondrial membrane where it constitutes about 20% of the total lipid composition. It is essential for the optimal function of numerous enzymes that are involved in mitochondrial energy metabolism (Wikipedia). Cardiolipin biosynthesis occurs mainly in the mitochondria, but there also exists an alternative synthesis route for CDP-diacylglycerol that takes place in the endoplasmic reticulum. This second route may supplement this pathway. All membrane-localized enzymes are coloured dark green in the image. First, dihydroxyacetone phosphate (or glycerone phosphate) from glycolysis is used by the cytosolic enzyme glycerol-3-phosphate dehydrogenase [NAD(+)] to synthesize sn-glycerol 3-phosphate. Second, the mitochondrial outer membrane enzyme glycerol-3-phosphate acyltransferase esterifies an acyl-group to the sn-1 position of sn-glycerol 3-phosphate to form 1-acyl-sn-glycerol 3-phosphate (lysophosphatidic acid or LPA). Third, the enzyme 1-acyl-sn-glycerol-3-phosphate acyltransferase converts LPA into phosphatidic acid (PA or 1,2-diacyl-sn-glycerol 3-phosphate) by esterifying an acyl-group to the sn-2 position of the glycerol backbone. PA is then transferred to the inner mitochondrial membrane to continue cardiolipin synthesis. Fourth, magnesium-dependent phosphatidate cytidylyltransferase catalyzes the conversion of PA into CDP-diacylglycerol. Fifth, CDP-diacylglycerol--glycerol-3-phosphate 3-phosphatidyltransferase synthesizes phosphatidylglycerophosphate (PGP). Sixth, phosphatidylglycerophosphatase and protein-tyrosine phosphatase dephosphorylates PGP to form phosphatidylglycerol (PG). Last, cardiolipin synthase catalyzes the synthesis of cardiolipin by transferring a phosphatidyl group from a second CDP-diacylglycerol to PG. It requires a divalent metal cation cofactor.

References:
PMID 15057822, PMID 22673903, PMID 15489334, PMID 15632090